A KEGG organism pathway
Organism: Acinetobacter baumannii AbH12O-A2 (Prokaryotes > Bacteria > other Gammaproteobacteria > Acinetobacter)
Projected from a reference pathway through KEGG orthologs, so not all of it need apply to this organism.

## Interactions and regulation (reference wiring, genes placed by orthology)
  Key: -> activation, -| inhibition, => induced expression, =| repressed expression, --- binding, -+- dissociation, ..> indirect effect, -/- lost interaction, ... state change.
  Sulfate/Thiosulfate is linked to the complex of LX00_13800 [cysA] + cysW + LX00_13790 [cysU] + LX00_13780 [cysP] (relation type not given)
  Orthophosphate is linked to the complex of LX00_13350 [pstB] + LX00_13355 [pstA] + LX00_13360 [pstC] + LX00_13365 [pstS] (relation type not given)
  L-Lysine/L-Arginine/L-Ornithine is linked to the complex of LX00_12440 [argT] + LX00_12435 [hisQ] + LX00_12430 [hisM] + LX00_12425 [hisP] (relation type not given)
  L-Histidine is linked to the complex of LX00_12425 [hisP] + LX00_12435 [hisQ] + LX00_12430 [hisM] (relation type not given)
  Taurine is linked to the complex of LX00_07340 [tauC] + tauA (relation type not given)
  Alkanesulfonate is linked to the complex of ssuB/LX00_08740 [ssuB] + LX00_00325 [ssuC]/LX00_08735 [ssuC] + LX00_00335 [ssuA]/LX00_00340 [ssuA]/LX00_08730 [ssuA] (relation type not given)
  L-Glutamate/L-Aspartate is linked to the complex of LX00_07590 [gltL] + LX00_07580 [gltJ] + LX00_07585 [gltK] + LX00_07575 [gltI] (relation type not given)
  Fe3+ is linked to the complex of LX00_06795 [afuC] + LX00_06800 [afuB] + LX00_06790 [afuA] (relation type not given)
  Molybdate is linked to the complex of LX00_08920 [modC] + modB + modA/LX00_03330 [modA] (relation type not given)
  Lipoprotein is linked to the complex of LX00_14010 [lolD] + LX00_14015 [lolC_E_F] (relation type not given)
  Lipopolysaccharide is linked to the complex of LX00_06075 [lptB] + LX00_01250 [lptG] + LX00_01245 [lptF] (relation type not given)
  D-Methionine is linked to the complex of LX00_11825 [metN]/LX00_07540 [metN] + LX00_11830 [metI]/LX00_07535 [metI] + LX00_11820 [metQ] group (LX00_11820 [metQ], LX00_05410 [metQ], LX00_07545 [metQ], LX00_07550 [metQ]) (relation type not given)
  Phospholipid is linked to the complex of LX00_16665 [mlaF] + LX00_16660 [mlaE] + LX00_16650 [mlaC] + LX00_16655 [mlaD] + LX00_16645 [mlaB] (relation type not given)
  Zinc cation is linked to the complex of LX00_00885 [znuC] + LX00_00880 [znuB] + LX00_00895 [znuA] (relation type not given)

## Genes
  LX00_13780: ABC transporter permease [K02048]
  LX00_17190: ABC transporter permease [K23163]
  LX00_13790: sulfate transporter [K02046]
  cysW (LX00_13795): sulfate/thiosulfate transporter permease subunit [K02047]
  LX00_13800: sulfate ABC transporter ATP-binding protein [K02045; EC 7.3.2.3]
  tauA (LX00_07330): taurine ABC transporter substrate-binding protein [K15551]
  LX00_07340: taurine transporter subunit [K15552]
  LX00_00335: sulfonate ABC transporter substrate-binding protein [K15553]
  LX00_00340: ABC transporter substrate-binding protein [K15553]
  LX00_08730: nitrate ABC transporter substrate-binding protein [K15553]
  LX00_00325: ABC transporter permease [K15554]
  LX00_08735: ABC transporter permease [K15554]
  ssuB (LX00_00320): aliphatic sulfonates transport ATP-binding subunit [K15555; EC 7.6.2.14]
  LX00_08740: sulfonate ABC transporter ATP-binding protein [K15555; EC 7.6.2.14]
  modA (LX00_08910): molybdate transporter [K02020]
  LX00_03330: PROX protein [K02020]
  modB (LX00_08915): molybdate ABC transporter permease [K02018]
  LX00_08920: molybdenum ABC transporter ATPase [K02017; EC 7.3.2.5]
  LX00_06790: phosphonate ABC transporter substrate-binding protein [K02012]
  LX00_06800: phosphonate ABC transporter permease [K02011]
  LX00_06795: sulfate ABC transporter ATP-binding protein [K02010; EC 7.2.2.7]
  LX00_16650: toluene tolerance protein [K07323]
  LX00_16655: mammalian cell entry protein [K02067]
  LX00_16660: ABC transporter permease [K02066]
  LX00_16645: toluene tolerance protein [K07122]
  LX00_16665: ABC transporter ATP-binding protein [K02065]
  LX00_13365: phosphonate ABC transporter substrate-binding protein [K02040]
  LX00_13360: ABC transporter permease [K02037]
  LX00_13355: high frequency lysogenization protein HflD [K02038]
  LX00_13350: phosphate ABC transporter ATP-binding protein [K02036; EC 7.3.2.1]
  LX00_12440: ABC transporter substrate-binding protein [K10013]
  LX00_12430: amino acid ABC transporter permease [K10015]
  LX00_12435: histidine ABC transporter permease [K10016]
  LX00_12425: amino acid transporter [K10017; EC 7.4.2.1]
  LX00_07575: ABC transporter substrate-binding protein [K10001]
  LX00_07585: amino acid ABC transporter permease [K10002]
  LX00_07580: amino acid transporter [K10003]
  LX00_07590: hypothetical protein [K10004; EC 7.4.2.1]
  LX00_11820: NLPA lipoprotein [K02073]
  LX00_05410: NLPA lipoprotein [K02073]
  LX00_07545: methionine transporter [K02073]
  LX00_07550: methionine transporter [K02073]
  LX00_11830: methionine ABC transporter permease [K02072]
  LX00_07535: ABC transporter permease [K02072]
  LX00_11825: methionine ABC transporter ATP-binding protein [K02071]
  LX00_07540: methionine ABC transporter ATP-binding protein [K02071]
  LX00_05345: peptide transporter [K13893]
  LX00_05350: peptide ABC transporter permease [K13894]
  LX00_05355: ABC transporter permease [K13895]
  LX00_05360: microcin ABC transporter ATP-binding protein [K13896]
  LX00_00895: DNA repair protein [K09815]
  LX00_00880: DNA repair protein [K09816]
  LX00_00885: zinc ABC transporter ATP-binding protein [K09817; EC 7.2.2.20]
  LX00_14015: cell division protein FtsX [K09808]
  LX00_14010: lipoprotein ABC transporter ATP-binding protein [K09810; EC 7.6.2.-]
  LX00_01245: permease [K07091]
  LX00_01250: permease [K11720]
  LX00_06075: sugar ABC transporter ATP-binding protein [K06861; EC 7.5.2.5]
  LX00_07955: lipid transporter ATP-binding/permease [K11085; EC 7.5.2.6]
  LX00_07850: multidrug ABC transporter ATP-binding protein [K18893]
  LX00_06085: ATP-binding protein [K12541]
  LX00_02670: macrolide transporter [K05685; EC 7.6.2.-]

Name of this pathway: ABC transporters - Acinetobacter baumannii AbH12O-A2
KEGG pathway abk02010
Class: Environmental Information Processing > Membrane transport
